BiGGr 562_58452: Methylglyoxal Metabolism
Organism: Escherichia coli (genome 562.58452)
9 reactions and 10 genes.
The model file names no subsystems; reactions are grouped by the subsystem or pathway that their identifiers have in BiGG, VMH, KEGG or MetaCyc, so a group may be only a fragment of its pathway.

- glycerone phosphate(2-) → methylglyoxal + phosphate in the cytosol. methylglyoxal synthase (EC 4.2.3.3), encoded by OKBOCJPD_02771.
- glutathionate(1-) + methylglyoxal → (R)-S-lactoylglutathionate(1-) in the cytosol. lactoylglutathione lyase (EC 4.4.1.5), encoded by OKBOCJPD_02041.
- H2O + (R)-S-lactoylglutathionate(1-) → glutathionate(1-) + hydron + (R)-lactate in the cytosol. hydroxyacylglutathione hydrolase (EC 3.1.2.6), encoded by OKBOCJPD_03513.
- hydron + methylglyoxal + NADPH(4-) → hydroxyacetone + NADP(3-) in the cytosol. aldose reductase (methylglyoxal) (EC 1.1.1, 1.1.1.-), encoded by OKBOCJPD_00703 or OKBOCJPD_03518 or OKBOCJPD_01910 or OKBOCJPD_00712.
- hydron + methylglyoxal + NADPH(4-) → (S)-lactaldehyde + NADP(3-) in the cytosol. L-Lactaldehyde:NADP+ 1-oxidoreductase (EC 1.1.1.283, 1.2.1.49), no gene assigned.
- hydron + methylglyoxal + NADH(2-) → (R)-lactaldehyde + NAD(1-) in the cytosol. D-Lactaldehyde:NAD+ 1-oxidoreductase (EC 1.1.1.78, 1.1.1.79), encoded by OKBOCJPD_04178.
- hydron + methylglyoxal + NADH(2-) → hydroxyacetone + NAD(1-) in the cytosol. aldose reductase (methylglyoxal) (nadh), encoded by OKBOCJPD_01920.
- H2O + methylglyoxal → hydron + (R)-lactate in the cytosol. glyoxalase III (EC 4.2.1.130), encoded by OKBOCJPD_01734.
- ammonioacetone + H2O + dioxygen → hydrogen peroxide + methylglyoxal + ammonium in the cytosol. Aminoacetone:oxygen oxidoreductase(deaminating)(flavin-containing) (EC 1.4.3.21, 1.4.3.4, 1.4.3.6), no gene assigned.

Genes: OKBOCJPD_02771, OKBOCJPD_02041, OKBOCJPD_01734, OKBOCJPD_03513, OKBOCJPD_00703, OKBOCJPD_03518, OKBOCJPD_01910, OKBOCJPD_00712, OKBOCJPD_04178, OKBOCJPD_01920